Methionine and cysteine metabolism in Helicobacter pylori Hp H 21
Subsystem of AGORA2 Helicobacter pylori Hp H 21, a genome-scale metabolic model of Helicobacter pylori Hp H 21, version 2.01. It holds 13 reactions and 12 genes.
Reactions are grouped by the subsystem they have in other AGORA2 strains.

1. 3-Mercaptopyruvate Sulfurtransferase, EC 2.8.1.2
   hydrogen cyanide + 3-mercaptopyruvate -> H+ + Pyruvate + thiocyanate  (cytoplasm)
   Genes: AYS33_RS07750 or WP_001155611.1 or WP_000376940.1

2. L-methionine-S-oxide reductase, reversible, EC 1.8.4.13, 1.8.4.14
   L-Methionine Sulfoxide + Reduced thioredoxin <-> H2O + L-methionine + Oxidized thioredoxin  (cytoplasm)
   Genes: AYS33_RS01310

3. Methionine Adenosyltransferase, EC 2.5.1.6
   ATP + H2O + L-methionine -> S-Adenosyl-L-methionine + phosphate + Diphosphate  (cytoplasm)
   Genes: AYS33_RS01160

4. S-adenosyl-L-methionine:S-adenosyl-L-methionine 3-amino-3-carboxypropyltransferase
   3 S-Adenosyl-L-methionine <-> 3 5-Methylthioadenosine + 4 H+ + Nicotianamine  (cytoplasm)
   Genes: WP_000603980.1

5. cysteine synthase (Thiosulfate), EC 2.5.1.47
   O-Acetyl-L-serine + Reduced thioredoxin + thiosulfate(2-) <-> Acetate + L-cysteine + H+ + Sulfite + Oxidized thioredoxin  (cytoplasm)
   Genes: WP_000603980.1

6. Cysteine Desulfhydrase, EC 4.4.1.1
   L-cysteine + H2O -> Hydrogen sulfide + Ammonium + Pyruvate  (cytoplasm)
   Genes: AYS33_RS00715 or WP_001242878.1

7. cysteine synthase, EC 2.5.1.47
   O-Acetyl-L-serine + Hydrogen sulfide -> Acetate + L-cysteine + H+  (cytoplasm)
   Genes: 992067.3.160_8.peg

8. 3-Mercaptopyruvate:Cyanide Sulfurtransferase, EC 2.8.1.2
   3-mercaptopyruvate + Sulfite -> Pyruvate + thiosulfate(2-)  (cytoplasm)
   Genes: AYS33_RS07750 or WP_001155611.1 or WP_000376940.1

9. S-ribosylhomocysteine cleavage enzyme, EC 4.4.1.21
   S-Ribosyl-L-homocysteine -> 4,5-dihydroxy-2,3-pentanedione + L-homocysteine  (cytoplasm)
   Genes: AYS33_RS00710

10. Cystathionine Beta-Synthase, EC 4.2.1.22
   L-homocysteine + L-serine -> L-cystathionine + H2O  (cytoplasm)
   Genes: 992067.3.160_8.peg

11. Cystathionine G-Lyase, EC 4.4.1.1
   L-cystathionine + H2O -> 2-Oxobutanoate + L-cysteine + Ammonium  (cytoplasm)
   Genes: AYS33_RS00715

12. Serine acetyltransferase (EC 2.3.1.30)
   Acetyl-CoA + L-serine -> O-Acetyl-L-serine + CoA  (cytoplasm)
   Genes: 992067.3.1259_1.peg

13. L-Serine Ammonia-Lyase Ec:4.3.1.17
   L-serine -> Ammonium + Pyruvate  (cytoplasm)
   Genes: AYS33_RS00825 and AYS33_RS00825